One subsystem of Lactobacillus paracasei strain FAM18149 (Tjmoutinho/Lactobacillus), a genome-scale metabolic model of Lacticaseibacillus paracasei: 7 reactions and 5 genes.
The model file names no subsystems; reactions are grouped by the subsystem or pathway that their identifiers have in BiGG, VMH, KEGG or MetaCyc, so a group may be only a fragment of its pathway.

reaction | equation | compartment | EC | gene rule | PMID
L-Tyrosine:2-oxoglutarate aminotransferase | 2-Oxoglutarate + L-Tyrosine <-> L-Glutamate + p-hydroxyphenylpyruvate | cytosol | 2.6.1.1, 2.6.1.5, 2.6.1.57 | 1597_._136_._peg_._1153 or (1597_._136_._peg_._1856 or 1597_._136_._peg_._429) or (1597_._136_._peg_._1094 or 1597_._136_._peg_._1104) | -
rxn03397_c | S-Adenosyl-L-methionine + 2-Octaprenyl-6-methoxy-1,4-benzoquinone -> S-Adenosyl-homocysteine + H+ + 2-Octaprenyl-3-methyl-6-methoxy-1,4-benzoquinone | cytosol | 2.1.1.201 | - | -
2-Octaprenyl-3-methyl-6-methoxy-1,4-benzoquinone ,NADPH2:oxygen oxidoreductase | NADPH + O2 + H+ + 2-Octaprenyl-3-methyl-6-methoxy-1,4-benzoquinone -> H2O + NADP + 2-Octaprenyl-3-methyl-5-hydroxy-6-methoxy-1,4-benzoquinone | cytosol | 1.14.13.- | - | -
3-demethylubiquinone-9 3-o-methyltransferase | S-Adenosyl-L-methionine + 2-Octaprenyl-3-methyl-5-hydroxy-6-methoxy-1,4-benzoquinone -> S-Adenosyl-homocysteine + H+ + Ubiquinone-8 | cytosol | 2.1.1.64 | - | -
S-adenosyl-L-methionine:3-(all-trans-octaprenyl)benzene-1,2-diol 2-O-methyltransferase | S-Adenosyl-L-methionine + 2-Octaprenyl-6-hydroxyphenol -> S-Adenosyl-homocysteine + H+ + 2-Octaprenyl-6-methoxyphenol | cytosol | 2.1.1.222 | - | -
all-trans-octaprenyl-diphosphate:4-hydroxybenzoate 3-octaprenyltransferase | 4-Hydroxybenzoate + Farnesylfarnesylgeraniol -> PPi + H+ + 3-Octaprenyl-4-hydroxybenzoate | cytosol | 2.5.1.-, 2.5.1.39 | - | -
3-octaprenyl-4-hydroxybenzoate carboxy-lyase | H+ + 3-Octaprenyl-4-hydroxybenzoate -> CO2 + 2-Octaprenylphenol | cytosol | 4.1.1.- | - | -

Genes: 1597_._136_._peg_._1153, 1597_._136_._peg_._1856, 1597_._136_._peg_._429, 1597_._136_._peg_._1094, 1597_._136_._peg_._1104

Subsystem: Ubiquinone and other terpenoid-quinone biosynthesis